One subsystem of modelPP_Amylase (edkerk/pcSecYeastSpecies), a genome-scale metabolic model of Komagataella phaffii GS115: 6212 reactions and 186 genes (part 27 of 29).
The model file names no subsystems; reactions are grouped by the subsystem or pathway that their identifiers have in BiGG, VMH, KEGG or MetaCyc, so a group may be only a fragment of its pathway.

5517. PAS_chr3_0370_M8_COPII_common_ERGLA_Sec12p_Sar1p_Sec23p_Sec24p_Erv29p COPII formation
   PAS_chr3_0370_M8_COP_coated [endoplasmic reticulum] -> PAS_chr3_0370_M8_COP_coated [cytoplasm]

5518. PAS_chr3_0370_M8_COPII_common_ERGLA_Ypt1p_Uso1p_bug1p_Bet3p_Bet5p_Trs20p_Trs23p_Trs31p_Trs33p COPII fusion
   H2O [cytoplasm] + GTP [cytoplasm] + PAS_chr3_0370_M8_COP_coated [cytoplasm] -> H+ [cytoplasm] + Phosphate [cytoplasm] + GDP [cytoplasm] + PAS_chr3_0370_M8 [Golgi]

5519. PAS chr3 0370 M8 GNG G4 mature transportFromGolgiToOthercompartment
   PAS_chr3_0370_M8_GNG_G4_mature [Golgi] -> PAS_chr3_0370_folding [Golgi membrane]

5520. PAS_chr3_0475_Post_translation_PSTA_sec_BIP_NEFS_complex
   12 H2O [cytoplasm] + 12 ATP [cytoplasm] + PAS_chr3_0475_translocate_3 [cytoplasm] -> 12 H+ [cytoplasm] + 12 Phosphate [cytoplasm] + 12 ADP [cytoplasm] + PAS_chr3_0475 [endoplasmic reticulum]

5521. PAS_chr3_0475_Signal peptidase
   H2O [cytoplasm] + PAS_chr3_0475_translocate_3 [cytoplasm] -> PAS_chr3_0475 [endoplasmic reticulum] + PAS_chr3_0475_sp [endoplasmic reticulum]

5522. PAS_chr3_0475_export sp to cytosol
   PAS_chr3_0475_sp [endoplasmic reticulum] -> PAS_chr3_0475_sp [cytoplasm]

5523. PAS chr3 0475 M9 ERADM sec Sbh1p Sss1p Ssh1p Cdc48p Ubx2p Ufd1p Npl4p complex
   8 Ubiquitin_for_Transfer [cytoplasm] + PAS_chr3_0475_M9_misf_G5 [endoplasmic reticulum] -> 8 Ubiquitin [cytoplasm] + PAS_chr3_0475_M9_misf_G6 [cytoplasm]

5524. PAS chr3 0475 M9 ERAD sec Dsk2p Rad23p Png1p Uba1p complex
   PAS_chr3_0475_M9_misf_G6 [cytoplasm] -> 2 N-Acetyl-D-glucosamine 1-phosphate [cytoplasm] + 7 D-Mannose [endoplasmic reticulum] + PAS_chr3_0475_misfolding [cytoplasm]

5525. PAS_chr3_0475_M8_COPII_common_ERGLA_Sec12p_Sar1p_Sec23p_Sec24p_Erv29p COPII formation
   PAS_chr3_0475_M8_COP_coated [endoplasmic reticulum] -> PAS_chr3_0475_M8_COP_coated [cytoplasm]

5526. PAS_chr3_0475_M8_COPII_common_ERGLA_Ypt1p_Uso1p_bug1p_Bet3p_Bet5p_Trs20p_Trs23p_Trs31p_Trs33p COPII fusion
   H2O [cytoplasm] + GTP [cytoplasm] + PAS_chr3_0475_M8_COP_coated [cytoplasm] -> H+ [cytoplasm] + Phosphate [cytoplasm] + GDP [cytoplasm] + PAS_chr3_0475_M8 [Golgi]

5527. PAS chr3 0475 M8 GNG G4 mature GLER COPI formation Arf1p Gea2p Rer1p Erd2p Cop1p Sec26p Sec27p Sec21p Ret2p Sec28p Ret3p
   2 H2O [cytoplasm] + 2 GTP [cytoplasm] + PAS_chr3_0475_M8_GNG_G4_mature [Golgi] -> 2 H+ [cytoplasm] + 2 Phosphate [cytoplasm] + 2 GDP [cytoplasm] + PAS_chr3_0475_M8_GNG_G4_mature_COPI_G1 [cytoplasm]

5528. PAS chr3 0475 M8 GNG G4 mature GLER COPI uncoating and fission Rer1p Ret2p Cop1p Sec27p Sec21p Bet1p
   PAS_chr3_0475_M8_GNG_G4_mature_COPI_G1 [cytoplasm] -> PAS_chr3_0475_mature [endoplasmic reticulum]

5529. PAS_chr3_0475_M8_GNG_G4_mature_GLER3_final demand
   PAS_chr3_0475_mature [endoplasmic reticulum] -> PAS_chr3_0475_folding [endoplasmic reticulum membrane]

5530. PAS_chr3_0483_Post_translation_PSTA_sec_BIP_NEFS_complex
   12 H2O [cytoplasm] + 12 ATP [cytoplasm] + PAS_chr3_0483_translocate_3 [cytoplasm] -> 12 H+ [cytoplasm] + 12 Phosphate [cytoplasm] + 12 ADP [cytoplasm] + PAS_chr3_0483 [endoplasmic reticulum]

5531. PAS_chr3_0483_Signal peptidase
   H2O [cytoplasm] + PAS_chr3_0483_translocate_3 [cytoplasm] -> PAS_chr3_0483 [endoplasmic reticulum] + PAS_chr3_0483_sp [endoplasmic reticulum]

5532. PAS_chr3_0483_export sp to cytosol
   PAS_chr3_0483_sp [endoplasmic reticulum] -> PAS_chr3_0483_sp [cytoplasm]

5533. PAS chr3 0483 M9 ERADM sec Sbh1p Sss1p Ssh1p Cdc48p Ubx2p Ufd1p Npl4p complex
   8 Ubiquitin_for_Transfer [cytoplasm] + PAS_chr3_0483_M9_misf_G5 [endoplasmic reticulum] -> 8 Ubiquitin [cytoplasm] + PAS_chr3_0483_M9_misf_G6 [cytoplasm]

5534. PAS chr3 0483 M9 ERAD sec Dsk2p Rad23p Png1p Uba1p complex
   PAS_chr3_0483_M9_misf_G6 [cytoplasm] -> 2 N-Acetyl-D-glucosamine 1-phosphate [cytoplasm] + 7 D-Mannose [endoplasmic reticulum] + PAS_chr3_0483_misfolding [cytoplasm]

5535. PAS_chr3_0483_M8_COPII_common_ERGLA_Sec12p_Sar1p_Sec23p_Sec24p_Erv29p COPII formation
   PAS_chr3_0483_M8_COP_coated [endoplasmic reticulum] -> PAS_chr3_0483_M8_COP_coated [cytoplasm]

5536. PAS_chr3_0483_M8_COPII_common_ERGLA_Ypt1p_Uso1p_bug1p_Bet3p_Bet5p_Trs20p_Trs23p_Trs31p_Trs33p COPII fusion
   H2O [cytoplasm] + GTP [cytoplasm] + PAS_chr3_0483_M8_COP_coated [cytoplasm] -> H+ [cytoplasm] + Phosphate [cytoplasm] + GDP [cytoplasm] + PAS_chr3_0483_M8 [Golgi]

5537. PAS chr3 0483 M8 GNG G4 mature GLER COPI formation Arf1p Gea2p Rer1p Erd2p Cop1p Sec26p Sec27p Sec21p Ret2p Sec28p Ret3p
   2 H2O [cytoplasm] + 2 GTP [cytoplasm] + PAS_chr3_0483_M8_GNG_G4_mature [Golgi] -> 2 H+ [cytoplasm] + 2 Phosphate [cytoplasm] + 2 GDP [cytoplasm] + PAS_chr3_0483_M8_GNG_G4_mature_COPI_G1 [cytoplasm]

5538. PAS chr3 0483 M8 GNG G4 mature GLER COPI uncoating and fission Rer1p Ret2p Cop1p Sec27p Sec21p Bet1p
   PAS_chr3_0483_M8_GNG_G4_mature_COPI_G1 [cytoplasm] -> PAS_chr3_0483_mature [endoplasmic reticulum]

5539. PAS_chr3_0483_M8_GNG_G4_mature_GLER3_final demand
   PAS_chr3_0483_mature [endoplasmic reticulum] -> PAS_chr3_0483_folding [endoplasmic reticulum membrane]

5540. PAS_chr3_0515_Post_translation_PSTA_sec_BIP_NEFS_complex
   12 H2O [cytoplasm] + 12 ATP [cytoplasm] + PAS_chr3_0515_translocate_3 [cytoplasm] -> 12 H+ [cytoplasm] + 12 Phosphate [cytoplasm] + 12 ADP [cytoplasm] + PAS_chr3_0515 [endoplasmic reticulum]

5541. PAS_chr3_0515_Signal peptidase
   H2O [cytoplasm] + PAS_chr3_0515_translocate_3 [cytoplasm] -> PAS_chr3_0515 [endoplasmic reticulum] + PAS_chr3_0515_sp [endoplasmic reticulum]

5542. PAS_chr3_0515_export sp to cytosol
   PAS_chr3_0515_sp [endoplasmic reticulum] -> PAS_chr3_0515_sp [cytoplasm]

5543. PAS chr3 0515 M9 ERADM sec Sbh1p Sss1p Ssh1p Cdc48p Ubx2p Ufd1p Npl4p complex
   8 Ubiquitin_for_Transfer [cytoplasm] + PAS_chr3_0515_M9_misf_G5 [endoplasmic reticulum] -> 8 Ubiquitin [cytoplasm] + PAS_chr3_0515_M9_misf_G6 [cytoplasm]

5544. PAS chr3 0515 M9 ERAD sec Dsk2p Rad23p Png1p Uba1p complex
   PAS_chr3_0515_M9_misf_G6 [cytoplasm] -> 2 N-Acetyl-D-glucosamine 1-phosphate [cytoplasm] + 7 D-Mannose [endoplasmic reticulum] + PAS_chr3_0515_misfolding [cytoplasm]

5545. PAS_chr3_0515_M8_COPII_common_ERGLA_Sec12p_Sar1p_Sec23p_Sec24p_Erv29p COPII formation
   PAS_chr3_0515_M8_COP_coated [endoplasmic reticulum] -> PAS_chr3_0515_M8_COP_coated [cytoplasm]

5546. PAS_chr3_0515_M8_COPII_common_ERGLA_Ypt1p_Uso1p_bug1p_Bet3p_Bet5p_Trs20p_Trs23p_Trs31p_Trs33p COPII fusion
   H2O [cytoplasm] + GTP [cytoplasm] + PAS_chr3_0515_M8_COP_coated [cytoplasm] -> H+ [cytoplasm] + Phosphate [cytoplasm] + GDP [cytoplasm] + PAS_chr3_0515_M8 [Golgi]

5547. PAS chr3 0515 M8 GNG G4 mature GLER COPI formation Arf1p Gea2p Rer1p Erd2p Cop1p Sec26p Sec27p Sec21p Ret2p Sec28p Ret3p
   2 H2O [cytoplasm] + 2 GTP [cytoplasm] + PAS_chr3_0515_M8_GNG_G4_mature [Golgi] -> 2 H+ [cytoplasm] + 2 Phosphate [cytoplasm] + 2 GDP [cytoplasm] + PAS_chr3_0515_M8_GNG_G4_mature_COPI_G1 [cytoplasm]

5548. PAS chr3 0515 M8 GNG G4 mature GLER COPI uncoating and fission Rer1p Ret2p Cop1p Sec27p Sec21p Bet1p
   PAS_chr3_0515_M8_GNG_G4_mature_COPI_G1 [cytoplasm] -> PAS_chr3_0515_mature [endoplasmic reticulum]

5549. PAS_chr3_0515_M8_GNG_G4_mature_GLER3_final demand
   PAS_chr3_0515_mature [endoplasmic reticulum] -> PAS_chr3_0515_folding [endoplasmic reticulum membrane]

5550. Importing PAS_chr3_0538 into n
   PAS_chr3_0538_peptide [cytoplasm] -> PAS_chr3_0538_peptide [nucleus]

5551. export PAS_chr3_0538 subunit from n
   PAS_chr3_0538_subunit [nucleus] -> PAS_chr3_0538_subunit [cytoplasm]

5552. PAS_chr3_0685 Signal peptidase
   H2O [cytoplasm] + PAS_chr3_0685_translocate_3 [cytoplasm] -> PAS_chr3_0685 [endoplasmic reticulum] + PAS_chr3_0685_sp [endoplasmic reticulum]

5553. PAS_chr3_0685_export sp to cytosol
   PAS_chr3_0685_sp [endoplasmic reticulum] -> PAS_chr3_0685_sp [cytoplasm]

5554. PAS_chr3_0685_ERADM_sec_Sbh1p_Sss1p_Ssh1p_Cdc48p_Ubx2p_Ufd1p_Npl4p_complex
   8 Ubiquitin_for_Transfer [cytoplasm] + PAS_chr3_0685_misf_G5 [endoplasmic reticulum] -> 8 Ubiquitin [cytoplasm] + PAS_chr3_0685_misf_G6 [cytoplasm]

5555. PAS_chr3_0685_COPII_common_ERGLA_Sec12p_Sar1p_Sec23p_Sec24p_Erv29p COPII formation
   PAS_chr3_0685_COP_coated [endoplasmic reticulum] -> PAS_chr3_0685_COP_coated [cytoplasm]

5556. PAS_chr3_0685_COPII_common_ERGLA_Ypt1p_Uso1p_bug1p_Bet3p_Bet5p_Trs20p_Trs23p_Trs31p_Trs33p COPII fusion
   H2O [cytoplasm] + GTP [cytoplasm] + PAS_chr3_0685_COP_coated [cytoplasm] -> H+ [cytoplasm] + Phosphate [cytoplasm] + GDP [cytoplasm] + PAS_chr3_0685 [Golgi]

5557. PAS chr3 0685 mature GLER COPI formation Arf1p Gea2p Rer1p Erd2p Cop1p Sec26p Sec27p Sec21p Ret2p Sec28p Ret3p
   2 H2O [cytoplasm] + 2 GTP [cytoplasm] + PAS_chr3_0685_mature [Golgi] -> 2 H+ [cytoplasm] + 2 Phosphate [cytoplasm] + 2 GDP [cytoplasm] + PAS_chr3_0685_mature_COPI_G1 [cytoplasm]

5558. PAS chr3 0685 mature GLER COPI uncoating and fission Rer1p Ret2p Cop1p Sec27p Sec21p Bet1p
   PAS_chr3_0685_mature_COPI_G1 [cytoplasm] -> PAS_chr3_0685_mature [endoplasmic reticulum]

5559. PAS_chr3_0685_mature_GLER3_final demand
   PAS_chr3_0685_mature [endoplasmic reticulum] -> PAS_chr3_0685_folding [endoplasmic reticulum membrane]

5560. PAS_chr3_0787_Post_translation_PSTA_sec_BIP_NEFS_complex
   14 H2O [cytoplasm] + 14 ATP [cytoplasm] + PAS_chr3_0787_translocate_3 [cytoplasm] -> 14 H+ [cytoplasm] + 14 Phosphate [cytoplasm] + 14 ADP [cytoplasm] + PAS_chr3_0787 [endoplasmic reticulum]

5561. PAS_chr3_0787_Signal peptidase
   H2O [cytoplasm] + PAS_chr3_0787_translocate_3 [cytoplasm] -> PAS_chr3_0787 [endoplasmic reticulum] + PAS_chr3_0787_sp [endoplasmic reticulum]

5562. PAS_chr3_0787_export sp to cytosol
   PAS_chr3_0787_sp [endoplasmic reticulum] -> PAS_chr3_0787_sp [cytoplasm]

5563. PAS chr3 0787 OG M1 M9 ERADM sec Sbh1p Sss1p Ssh1p Cdc48p Ubx2p Ufd1p Npl4p complex
   8 Ubiquitin_for_Transfer [cytoplasm] + PAS_chr3_0787_OG_M1_M9_misf_G5 [endoplasmic reticulum] -> 8 Ubiquitin [cytoplasm] + PAS_chr3_0787_OG_M1_M9_misf_G6 [cytoplasm]

5564. PAS chr3 0787 OG M1 M9 ERAD sec Dsk2p Rad23p Png1p Uba1p complex
   PAS_chr3_0787_OG_M1_M9_misf_G6 [cytoplasm] -> 6 N-Acetyl-D-glucosamine 1-phosphate [cytoplasm] + 22 D-Mannose [endoplasmic reticulum] + PAS_chr3_0787_misfolding [cytoplasm]

5565. PAS_chr3_0787_OG_M1_M8_COPII_common_ERGLA_Sec12p_Sar1p_Sec23p_Sec24p_Erv29p COPII formation
   PAS_chr3_0787_OG_M1_M8_COP_coated [endoplasmic reticulum] -> PAS_chr3_0787_OG_M1_M8_COP_coated [cytoplasm]

5566. PAS_chr3_0787_OG_M1_M8_COPII_common_ERGLA_Ypt1p_Uso1p_bug1p_Bet3p_Bet5p_Trs20p_Trs23p_Trs31p_Trs33p COPII fusion
   H2O [cytoplasm] + GTP [cytoplasm] + PAS_chr3_0787_OG_M1_M8_COP_coated [cytoplasm] -> H+ [cytoplasm] + Phosphate [cytoplasm] + GDP [cytoplasm] + PAS_chr3_0787_OG_M1_M8 [Golgi]

5567. PAS chr3 0787 OG M1 M8 GNG G4 GOG G1 mature GLER COPI formation Arf1p Gea2p Rer1p Erd2p Cop1p Sec26p Sec27p Sec21p Ret2p Sec28p Ret3p
   2 H2O [cytoplasm] + 2 GTP [cytoplasm] + PAS_chr3_0787_OG_M1_M8_GNG_G4_GOG_G1_mature [Golgi] -> 2 H+ [cytoplasm] + 2 Phosphate [cytoplasm] + 2 GDP [cytoplasm] + PAS_chr3_0787_OG_M1_M8_GNG_G4_GOG_G1_mature_COPI_G1 [cytoplasm]

5568. PAS chr3 0787 OG M1 M8 GNG G4 GOG G1 mature GLER COPI uncoating and fission Rer1p Ret2p Cop1p Sec27p Sec21p Bet1p
   PAS_chr3_0787_OG_M1_M8_GNG_G4_GOG_G1_mature_COPI_G1 [cytoplasm] -> PAS_chr3_0787_mature [endoplasmic reticulum]

5569. PAS_chr3_0787_OG_M1_M8_GNG_G4_GOG_G1_mature_GLER3_final demand
   PAS_chr3_0787_mature [endoplasmic reticulum] -> PAS_chr3_0787_folding [endoplasmic reticulum membrane]

5570. sec_Mnn2pC_complex_formation
   PAS_chr3_0787_folding [endoplasmic reticulum membrane] -> sec_Mnn2pC_complex [Golgi membrane]

5571. PAS_chr3_1014_Post_translation_PSTA_sec_BIP_NEFS_complex
   7 H2O [cytoplasm] + 7 ATP [cytoplasm] + PAS_chr3_1014_translocate_3 [cytoplasm] -> 7 H+ [cytoplasm] + 7 Phosphate [cytoplasm] + 7 ADP [cytoplasm] + PAS_chr3_1014 [endoplasmic reticulum]

5572. PAS_chr3_1014_Signal peptidase
   H2O [cytoplasm] + PAS_chr3_1014_translocate_3 [cytoplasm] -> PAS_chr3_1014 [endoplasmic reticulum] + PAS_chr3_1014_sp [endoplasmic reticulum]

5573. PAS_chr3_1014_export sp to cytosol
   PAS_chr3_1014_sp [endoplasmic reticulum] -> PAS_chr3_1014_sp [cytoplasm]

5574. PAS_chr3_1014_ERADM_sec_Sbh1p_Sss1p_Ssh1p_Cdc48p_Ubx2p_Ufd1p_Npl4p_complex
   8 Ubiquitin_for_Transfer [cytoplasm] + PAS_chr3_1014_misf_G5 [endoplasmic reticulum] -> 8 Ubiquitin [cytoplasm] + PAS_chr3_1014_misf_G6 [cytoplasm]

5575. PAS_chr3_1014_COPII_common_ERGLA_Sec12p_Sar1p_Sec23p_Sec24p_Erv29p COPII formation
   PAS_chr3_1014_COP_coated [endoplasmic reticulum] -> PAS_chr3_1014_COP_coated [cytoplasm]

5576. PAS_chr3_1014_COPII_common_ERGLA_Ypt1p_Uso1p_bug1p_Bet3p_Bet5p_Trs20p_Trs23p_Trs31p_Trs33p COPII fusion
   H2O [cytoplasm] + GTP [cytoplasm] + PAS_chr3_1014_COP_coated [cytoplasm] -> H+ [cytoplasm] + Phosphate [cytoplasm] + GDP [cytoplasm] + PAS_chr3_1014 [Golgi]

5577. PAS chr3 1014 mature GLER COPI formation Arf1p Gea2p Rer1p Erd2p Cop1p Sec26p Sec27p Sec21p Ret2p Sec28p Ret3p
   2 H2O [cytoplasm] + 2 GTP [cytoplasm] + PAS_chr3_1014_mature [Golgi] -> 2 H+ [cytoplasm] + 2 Phosphate [cytoplasm] + 2 GDP [cytoplasm] + PAS_chr3_1014_mature_COPI_G1 [cytoplasm]

5578. PAS chr3 1014 mature GLER COPI uncoating and fission Rer1p Ret2p Cop1p Sec27p Sec21p Bet1p
   PAS_chr3_1014_mature_COPI_G1 [cytoplasm] -> PAS_chr3_1014_mature [endoplasmic reticulum]

5579. PAS_chr3_1014_mature_GLER3_final demand
   PAS_chr3_1014_mature [endoplasmic reticulum] -> PAS_chr3_1014_folding [endoplasmic reticulum membrane]

5580. PAS_chr3_1018 Signal peptidase
   H2O [cytoplasm] + PAS_chr3_1018_translocate_3 [cytoplasm] -> PAS_chr3_1018 [endoplasmic reticulum] + PAS_chr3_1018_sp [endoplasmic reticulum]

5581. PAS_chr3_1018_export sp to cytosol
   PAS_chr3_1018_sp [endoplasmic reticulum] -> PAS_chr3_1018_sp [cytoplasm]

5582. PAS chr3 1018 OG M1 M9 ERADM sec Sbh1p Sss1p Ssh1p Cdc48p Ubx2p Ufd1p Npl4p complex
   8 Ubiquitin_for_Transfer [cytoplasm] + PAS_chr3_1018_OG_M1_M9_misf_G5 [endoplasmic reticulum] -> 8 Ubiquitin [cytoplasm] + PAS_chr3_1018_OG_M1_M9_misf_G6 [cytoplasm]

5583. PAS chr3 1018 OG M1 M9 ERAD sec Dsk2p Rad23p Png1p Uba1p complex
   PAS_chr3_1018_OG_M1_M9_misf_G6 [cytoplasm] -> 6 N-Acetyl-D-glucosamine 1-phosphate [cytoplasm] + 22 D-Mannose [endoplasmic reticulum] + PAS_chr3_1018_misfolding [cytoplasm]

5584. PAS_chr3_1018_OG_M1_M8_COPII_common_ERGLA_Sec12p_Sar1p_Sec23p_Sec24p_Erv29p COPII formation
   PAS_chr3_1018_OG_M1_M8_COP_coated [endoplasmic reticulum] -> PAS_chr3_1018_OG_M1_M8_COP_coated [cytoplasm]

5585. PAS_chr3_1018_OG_M1_M8_COPII_common_ERGLA_Ypt1p_Uso1p_bug1p_Bet3p_Bet5p_Trs20p_Trs23p_Trs31p_Trs33p COPII fusion
   H2O [cytoplasm] + GTP [cytoplasm] + PAS_chr3_1018_OG_M1_M8_COP_coated [cytoplasm] -> H+ [cytoplasm] + Phosphate [cytoplasm] + GDP [cytoplasm] + PAS_chr3_1018_OG_M1_M8 [Golgi]

5586. PAS chr3 1018 OG M1 M8 GNG G4 GOG G1 mature GLER COPI formation Arf1p Gea2p Rer1p Erd2p Cop1p Sec26p Sec27p Sec21p Ret2p Sec28p Ret3p
   2 H2O [cytoplasm] + 2 GTP [cytoplasm] + PAS_chr3_1018_OG_M1_M8_GNG_G4_GOG_G1_mature [Golgi] -> 2 H+ [cytoplasm] + 2 Phosphate [cytoplasm] + 2 GDP [cytoplasm] + PAS_chr3_1018_OG_M1_M8_GNG_G4_GOG_G1_mature_COPI_G1 [cytoplasm]

5587. PAS chr3 1018 OG M1 M8 GNG G4 GOG G1 mature GLER COPI uncoating and fission Rer1p Ret2p Cop1p Sec27p Sec21p Bet1p
   PAS_chr3_1018_OG_M1_M8_GNG_G4_GOG_G1_mature_COPI_G1 [cytoplasm] -> PAS_chr3_1018_mature [endoplasmic reticulum]

5588. PAS_chr3_1018_OG_M1_M8_GNG_G4_GOG_G1_mature_GLER3_final demand
   PAS_chr3_1018_mature [endoplasmic reticulum] -> PAS_chr3_1018_folding [endoplasmic reticulum membrane]

5589. Importing PAS_chr3_1167 into v
   PAS_chr3_1167_peptide [cytoplasm] -> PAS_chr3_1167_peptide [vacuole]

5590. export PAS_chr3_1167 subunit from v
   PAS_chr3_1167_subunit [vacuole] -> PAS_chr3_1167_subunit [cytoplasm]

5591. Importing PAS_chr3_1229 into v
   PAS_chr3_1229_peptide [cytoplasm] -> PAS_chr3_1229_peptide [vacuole]

5592. export PAS_chr3_1229 subunit from v
   PAS_chr3_1229_subunit [vacuole] -> PAS_chr3_1229_subunit [cytoplasm]

5593. PAS_chr3_1259_Post_translation_PSTA_sec_BIP_NEFS_complex
   7 H2O [cytoplasm] + 7 ATP [cytoplasm] + PAS_chr3_1259_translocate_3 [cytoplasm] -> 7 H+ [cytoplasm] + 7 Phosphate [cytoplasm] + 7 ADP [cytoplasm] + PAS_chr3_1259 [endoplasmic reticulum]

5594. PAS_chr3_1259_Signal peptidase
   H2O [cytoplasm] + PAS_chr3_1259_translocate_3 [cytoplasm] -> PAS_chr3_1259 [endoplasmic reticulum] + PAS_chr3_1259_sp [endoplasmic reticulum]

5595. PAS_chr3_1259_export sp to cytosol
   PAS_chr3_1259_sp [endoplasmic reticulum] -> PAS_chr3_1259_sp [cytoplasm]

5596. PAS chr3 1259 M9 ERADM sec Sbh1p Sss1p Ssh1p Cdc48p Ubx2p Ufd1p Npl4p complex
   8 Ubiquitin_for_Transfer [cytoplasm] + PAS_chr3_1259_M9_misf_G5 [endoplasmic reticulum] -> 8 Ubiquitin [cytoplasm] + PAS_chr3_1259_M9_misf_G6 [cytoplasm]

5597. PAS chr3 1259 M9 ERAD sec Dsk2p Rad23p Png1p Uba1p complex
   PAS_chr3_1259_M9_misf_G6 [cytoplasm] -> 2 N-Acetyl-D-glucosamine 1-phosphate [cytoplasm] + 7 D-Mannose [endoplasmic reticulum] + PAS_chr3_1259_misfolding [cytoplasm]

5598. PAS_chr3_1259_M8_COPII_common_ERGLA_Sec12p_Sar1p_Sec23p_Sec24p_Erv29p COPII formation
   PAS_chr3_1259_M8_COP_coated [endoplasmic reticulum] -> PAS_chr3_1259_M8_COP_coated [cytoplasm]

5599. PAS_chr3_1259_M8_COPII_common_ERGLA_Ypt1p_Uso1p_bug1p_Bet3p_Bet5p_Trs20p_Trs23p_Trs31p_Trs33p COPII fusion
   H2O [cytoplasm] + GTP [cytoplasm] + PAS_chr3_1259_M8_COP_coated [cytoplasm] -> H+ [cytoplasm] + Phosphate [cytoplasm] + GDP [cytoplasm] + PAS_chr3_1259_M8 [Golgi]

5600. PAS chr3 1259 M8 GNG G4 mature GLER COPI formation Arf1p Gea2p Rer1p Erd2p Cop1p Sec26p Sec27p Sec21p Ret2p Sec28p Ret3p
   2 H2O [cytoplasm] + 2 GTP [cytoplasm] + PAS_chr3_1259_M8_GNG_G4_mature [Golgi] -> 2 H+ [cytoplasm] + 2 Phosphate [cytoplasm] + 2 GDP [cytoplasm] + PAS_chr3_1259_M8_GNG_G4_mature_COPI_G1 [cytoplasm]

5601. PAS chr3 1259 M8 GNG G4 mature GLER COPI uncoating and fission Rer1p Ret2p Cop1p Sec27p Sec21p Bet1p
   PAS_chr3_1259_M8_GNG_G4_mature_COPI_G1 [cytoplasm] -> PAS_chr3_1259_mature [endoplasmic reticulum]

5602. PAS_chr3_1259_M8_GNG_G4_mature_GLER3_final demand
   PAS_chr3_1259_mature [endoplasmic reticulum] -> PAS_chr3_1259_folding [endoplasmic reticulum membrane]

5603. PAS_chr4_0103_Post_translation_PSTA_sec_BIP_NEFS_complex
   9 H2O [cytoplasm] + 9 ATP [cytoplasm] + PAS_chr4_0103_translocate_3 [cytoplasm] -> 9 H+ [cytoplasm] + 9 Phosphate [cytoplasm] + 9 ADP [cytoplasm] + PAS_chr4_0103 [endoplasmic reticulum]

5604. PAS_chr4_0103_Signal peptidase
   H2O [cytoplasm] + PAS_chr4_0103_translocate_3 [cytoplasm] -> PAS_chr4_0103 [endoplasmic reticulum] + PAS_chr4_0103_sp [endoplasmic reticulum]

5605. PAS_chr4_0103_export sp to cytosol
   PAS_chr4_0103_sp [endoplasmic reticulum] -> PAS_chr4_0103_sp [cytoplasm]

5606. PAS_chr4_0103_ERADM_sec_Sbh1p_Sss1p_Ssh1p_Cdc48p_Ubx2p_Ufd1p_Npl4p_complex
   8 Ubiquitin_for_Transfer [cytoplasm] + PAS_chr4_0103_misf_G5 [endoplasmic reticulum] -> 8 Ubiquitin [cytoplasm] + PAS_chr4_0103_misf_G6 [cytoplasm]

5607. PAS_chr4_0103_COPII_common_ERGLA_Sec12p_Sar1p_Sec23p_Sec24p_Erv29p COPII formation
   PAS_chr4_0103_COP_coated [endoplasmic reticulum] -> PAS_chr4_0103_COP_coated [cytoplasm]

5608. PAS_chr4_0103_COPII_common_ERGLA_Ypt1p_Uso1p_bug1p_Bet3p_Bet5p_Trs20p_Trs23p_Trs31p_Trs33p COPII fusion
   H2O [cytoplasm] + GTP [cytoplasm] + PAS_chr4_0103_COP_coated [cytoplasm] -> H+ [cytoplasm] + Phosphate [cytoplasm] + GDP [cytoplasm] + PAS_chr4_0103 [Golgi]

5609. PAS chr4 0103 mature GLER COPI formation Arf1p Gea2p Rer1p Erd2p Cop1p Sec26p Sec27p Sec21p Ret2p Sec28p Ret3p
   2 H2O [cytoplasm] + 2 GTP [cytoplasm] + PAS_chr4_0103_mature [Golgi] -> 2 H+ [cytoplasm] + 2 Phosphate [cytoplasm] + 2 GDP [cytoplasm] + PAS_chr4_0103_mature_COPI_G1 [cytoplasm]

5610. PAS chr4 0103 mature GLER COPI uncoating and fission Rer1p Ret2p Cop1p Sec27p Sec21p Bet1p
   PAS_chr4_0103_mature_COPI_G1 [cytoplasm] -> PAS_chr4_0103_mature [endoplasmic reticulum]

5611. PAS_chr4_0103_mature_GLER3_final demand
   PAS_chr4_0103_mature [endoplasmic reticulum] -> PAS_chr4_0103_folding [endoplasmic reticulum membrane]

5612. PAS_chr4_0156_Post_translation_PSTA_sec_BIP_NEFS_complex
   13 H2O [cytoplasm] + 13 ATP [cytoplasm] + PAS_chr4_0156_translocate_3 [cytoplasm] -> 13 H+ [cytoplasm] + 13 Phosphate [cytoplasm] + 13 ADP [cytoplasm] + PAS_chr4_0156 [endoplasmic reticulum]

5613. PAS_chr4_0156_Signal peptidase
   H2O [cytoplasm] + PAS_chr4_0156_translocate_3 [cytoplasm] -> PAS_chr4_0156 [endoplasmic reticulum] + PAS_chr4_0156_sp [endoplasmic reticulum]

5614. PAS_chr4_0156_export sp to cytosol
   PAS_chr4_0156_sp [endoplasmic reticulum] -> PAS_chr4_0156_sp [cytoplasm]

5615. PAS chr4 0156 OG M1 ERADM sec Sbh1p Sss1p Ssh1p Cdc48p Ubx2p Ufd1p Npl4p complex
   8 Ubiquitin_for_Transfer [cytoplasm] + PAS_chr4_0156_OG_M1_misf_G5 [endoplasmic reticulum] -> 8 Ubiquitin [cytoplasm] + PAS_chr4_0156_OG_M1_misf_G6 [cytoplasm]

5616. PAS chr4 0156 OG M1 ERAD sec Dsk2p Rad23p Png1p Uba1p complex
   PAS_chr4_0156_OG_M1_misf_G6 [cytoplasm] -> 2 D-Mannose [endoplasmic reticulum] + PAS_chr4_0156_misfolding [cytoplasm]

5617. PAS_chr4_0156_OG_M1_COPII_common_ERGLA_Sec12p_Sar1p_Sec23p_Sec24p_Erv29p COPII formation
   PAS_chr4_0156_OG_M1_COP_coated [endoplasmic reticulum] -> PAS_chr4_0156_OG_M1_COP_coated [cytoplasm]

5618. PAS_chr4_0156_OG_M1_COPII_common_ERGLA_Ypt1p_Uso1p_bug1p_Bet3p_Bet5p_Trs20p_Trs23p_Trs31p_Trs33p COPII fusion
   H2O [cytoplasm] + GTP [cytoplasm] + PAS_chr4_0156_OG_M1_COP_coated [cytoplasm] -> H+ [cytoplasm] + Phosphate [cytoplasm] + GDP [cytoplasm] + PAS_chr4_0156_OG_M1 [Golgi]

5619. PAS chr4 0156 OG M1 GOG G1 mature GLER COPI formation Arf1p Gea2p Rer1p Erd2p Cop1p Sec26p Sec27p Sec21p Ret2p Sec28p Ret3p
   2 H2O [cytoplasm] + 2 GTP [cytoplasm] + PAS_chr4_0156_OG_M1_GOG_G1_mature [Golgi] -> 2 H+ [cytoplasm] + 2 Phosphate [cytoplasm] + 2 GDP [cytoplasm] + PAS_chr4_0156_OG_M1_GOG_G1_mature_COPI_G1 [cytoplasm]

5620. PAS chr4 0156 OG M1 GOG G1 mature GLER COPI uncoating and fission Rer1p Ret2p Cop1p Sec27p Sec21p Bet1p
   PAS_chr4_0156_OG_M1_GOG_G1_mature_COPI_G1 [cytoplasm] -> PAS_chr4_0156_mature [endoplasmic reticulum]

5621. PAS_chr4_0156_OG_M1_GOG_G1_mature_GLER3_final demand
   PAS_chr4_0156_mature [endoplasmic reticulum] -> PAS_chr4_0156_folding [endoplasmic reticulum membrane]

5622. PAS_chr4_0261 Signal peptidase
   H2O [cytoplasm] + PAS_chr4_0261_translocate_3 [cytoplasm] -> PAS_chr4_0261 [endoplasmic reticulum] + PAS_chr4_0261_sp [endoplasmic reticulum]

5623. PAS_chr4_0261_export sp to cytosol
   PAS_chr4_0261_sp [endoplasmic reticulum] -> PAS_chr4_0261_sp [cytoplasm]

5624. PAS_chr4_0261_GPI_G6_M9_Survaliancecplx formation of misfoled protein_Yos9p_Hrd1p_Hrd3p
   8 Ubiquitin_for_Transfer [cytoplasm] + PAS_chr4_0261_GPI_G6_M9_misf_G5 [endoplasmic reticulum] -> 8 Ubiquitin [cytoplasm] + PAS_chr4_0261_GPI_G6_M9_misf_G6 [cytoplasm]

5625. PAS chr4 0261 GPI G6 M9 ERAD sec Dsk2p Rad23p Png1p Uba1p complex
   PAS_chr4_0261_GPI_G6_M9_misf_G6 [cytoplasm] -> 2 N-Acetyl-D-glucosamine 1-phosphate [cytoplasm] + 7 D-Mannose [endoplasmic reticulum] + PAS_chr4_0261_misfolding [cytoplasm]

5626. PAS_chr4_0261_GPI_G6_M8_COPII_GPI_ERGLB_Sec13p_Sec31p_Sec16p_Sed4p_Sec5p_Sec17p COPII formation
   PAS_chr4_0261_GPI_G6_M8_GPI_G1_COP [endoplasmic reticulum] -> PAS_chr4_0261_GPI_G6_M8_GPI_G2_COP [cytoplasm]

5627. PAS_chr4_0261_GPI_G6_M8_COPII_GPI_ERGLB_Ypt1p_Uso1p_Bet3p_Bet5p_Trs20p_Trs23p_Trs31p_Trs33p_complex COPII fusion
   H2O [cytoplasm] + GTP [cytoplasm] + PAS_chr4_0261_GPI_G6_M8_GPI_G2_COP [cytoplasm] -> H+ [cytoplasm] + Phosphate [cytoplasm] + GDP [cytoplasm] + PAS_chr4_0261_GPI_G6_M8 [Golgi]

5628. PAS chr4 0261 GPI G6 M8 GNG G4 mature GLER COPI formation Arf1p Gea2p Rer1p Erd2p Cop1p Sec26p Sec27p Sec21p Ret2p Sec28p Ret3p
   2 H2O [cytoplasm] + 2 GTP [cytoplasm] + PAS_chr4_0261_GPI_G6_M8_GNG_G4_mature [Golgi] -> 2 H+ [cytoplasm] + 2 Phosphate [cytoplasm] + 2 GDP [cytoplasm] + PAS_chr4_0261_GPI_G6_M8_GNG_G4_mature_COPI_G1 [cytoplasm]

5629. PAS chr4 0261 GPI G6 M8 GNG G4 mature GLER COPI uncoating and fission Rer1p Ret2p Cop1p Sec27p Sec21p Bet1p
   PAS_chr4_0261_GPI_G6_M8_GNG_G4_mature_COPI_G1 [cytoplasm] -> PAS_chr4_0261_mature [endoplasmic reticulum]

5630. PAS_chr4_0395_Post_translation_PSTA_sec_BIP_NEFS_complex
   17 H2O [cytoplasm] + 17 ATP [cytoplasm] + PAS_chr4_0395_translocate_3 [cytoplasm] -> 17 H+ [cytoplasm] + 17 Phosphate [cytoplasm] + 17 ADP [cytoplasm] + PAS_chr4_0395 [endoplasmic reticulum]

5631. PAS_chr4_0395_Signal peptidase
   H2O [cytoplasm] + PAS_chr4_0395_translocate_3 [cytoplasm] -> PAS_chr4_0395 [endoplasmic reticulum] + PAS_chr4_0395_sp [endoplasmic reticulum]

5632. PAS_chr4_0395_export sp to cytosol
   PAS_chr4_0395_sp [endoplasmic reticulum] -> PAS_chr4_0395_sp [cytoplasm]

5633. PAS chr4 0395 OG M1 M9 ERADM sec Sbh1p Sss1p Ssh1p Cdc48p Ubx2p Ufd1p Npl4p complex
   8 Ubiquitin_for_Transfer [cytoplasm] + PAS_chr4_0395_OG_M1_M9_misf_G5 [endoplasmic reticulum] -> 8 Ubiquitin [cytoplasm] + PAS_chr4_0395_OG_M1_M9_misf_G6 [cytoplasm]

5634. PAS chr4 0395 OG M1 M9 ERAD sec Dsk2p Rad23p Png1p Uba1p complex
   PAS_chr4_0395_OG_M1_M9_misf_G6 [cytoplasm] -> 2 N-Acetyl-D-glucosamine 1-phosphate [cytoplasm] + 8 D-Mannose [endoplasmic reticulum] + PAS_chr4_0395_misfolding [cytoplasm]

5635. PAS_chr4_0395_OG_M1_M8_COPII_common_ERGLA_Sec12p_Sar1p_Sec23p_Sec24p_Erv29p COPII formation
   PAS_chr4_0395_OG_M1_M8_COP_coated [endoplasmic reticulum] -> PAS_chr4_0395_OG_M1_M8_COP_coated [cytoplasm]

5636. PAS_chr4_0395_OG_M1_M8_COPII_common_ERGLA_Ypt1p_Uso1p_bug1p_Bet3p_Bet5p_Trs20p_Trs23p_Trs31p_Trs33p COPII fusion
   H2O [cytoplasm] + GTP [cytoplasm] + PAS_chr4_0395_OG_M1_M8_COP_coated [cytoplasm] -> H+ [cytoplasm] + Phosphate [cytoplasm] + GDP [cytoplasm] + PAS_chr4_0395_OG_M1_M8 [Golgi]

5637. PAS chr4 0395 OG M1 M8 GNG G4 GOG G1 mature GLER COPI formation Arf1p Gea2p Rer1p Erd2p Cop1p Sec26p Sec27p Sec21p Ret2p Sec28p Ret3p
   2 H2O [cytoplasm] + 2 GTP [cytoplasm] + PAS_chr4_0395_OG_M1_M8_GNG_G4_GOG_G1_mature [Golgi] -> 2 H+ [cytoplasm] + 2 Phosphate [cytoplasm] + 2 GDP [cytoplasm] + PAS_chr4_0395_OG_M1_M8_GNG_G4_GOG_G1_mature_COPI_G1 [cytoplasm]

5638. PAS chr4 0395 OG M1 M8 GNG G4 GOG G1 mature GLER COPI uncoating and fission Rer1p Ret2p Cop1p Sec27p Sec21p Bet1p
   PAS_chr4_0395_OG_M1_M8_GNG_G4_GOG_G1_mature_COPI_G1 [cytoplasm] -> PAS_chr4_0395_mature [endoplasmic reticulum]

5639. PAS_chr4_0395_OG_M1_M8_GNG_G4_GOG_G1_mature_GLER3_final demand
   PAS_chr4_0395_mature [endoplasmic reticulum] -> PAS_chr4_0395_folding [endoplasmic reticulum membrane]

5640. PAS_chr4_0403 Signal peptidase
   H2O [cytoplasm] + PAS_chr4_0403_translocate_3 [cytoplasm] -> PAS_chr4_0403 [endoplasmic reticulum] + PAS_chr4_0403_sp [endoplasmic reticulum]

5641. PAS_chr4_0403_export sp to cytosol
   PAS_chr4_0403_sp [endoplasmic reticulum] -> PAS_chr4_0403_sp [cytoplasm]

5642. PAS_chr4_0403_ERADM_sec_Sbh1p_Sss1p_Ssh1p_Cdc48p_Ubx2p_Ufd1p_Npl4p_complex
   8 Ubiquitin_for_Transfer [cytoplasm] + PAS_chr4_0403_misf_G5 [endoplasmic reticulum] -> 8 Ubiquitin [cytoplasm] + PAS_chr4_0403_misf_G6 [cytoplasm]

5643. PAS_chr4_0403_COPII_common_ERGLA_Sec12p_Sar1p_Sec23p_Sec24p_Erv29p COPII formation
   PAS_chr4_0403_COP_coated [endoplasmic reticulum] -> PAS_chr4_0403_COP_coated [cytoplasm]

5644. PAS_chr4_0403_COPII_common_ERGLA_Ypt1p_Uso1p_bug1p_Bet3p_Bet5p_Trs20p_Trs23p_Trs31p_Trs33p COPII fusion
   H2O [cytoplasm] + GTP [cytoplasm] + PAS_chr4_0403_COP_coated [cytoplasm] -> H+ [cytoplasm] + Phosphate [cytoplasm] + GDP [cytoplasm] + PAS_chr4_0403 [Golgi]

5645. PAS chr4 0403 mature GLER COPI formation Arf1p Gea2p Rer1p Erd2p Cop1p Sec26p Sec27p Sec21p Ret2p Sec28p Ret3p
   2 H2O [cytoplasm] + 2 GTP [cytoplasm] + PAS_chr4_0403_mature [Golgi] -> 2 H+ [cytoplasm] + 2 Phosphate [cytoplasm] + 2 GDP [cytoplasm] + PAS_chr4_0403_mature_COPI_G1 [cytoplasm]

5646. PAS chr4 0403 mature GLER COPI uncoating and fission Rer1p Ret2p Cop1p Sec27p Sec21p Bet1p
   PAS_chr4_0403_mature_COPI_G1 [cytoplasm] -> PAS_chr4_0403_mature [endoplasmic reticulum]

5647. PAS_chr4_0403_mature_GLER3_final demand
   PAS_chr4_0403_mature [endoplasmic reticulum] -> PAS_chr4_0403_folding [endoplasmic reticulum membrane]

5648. PAS_chr4_0606_Post_translation_PSTA_sec_BIP_NEFS_complex
   26 H2O [cytoplasm] + 26 ATP [cytoplasm] + PAS_chr4_0606_translocate_3 [cytoplasm] -> 26 H+ [cytoplasm] + 26 Phosphate [cytoplasm] + 26 ADP [cytoplasm] + PAS_chr4_0606 [endoplasmic reticulum]

5649. PAS_chr4_0606_Signal peptidase
   H2O [cytoplasm] + PAS_chr4_0606_translocate_3 [cytoplasm] -> PAS_chr4_0606 [endoplasmic reticulum] + PAS_chr4_0606_sp [endoplasmic reticulum]

5650. PAS_chr4_0606_export sp to cytosol
   PAS_chr4_0606_sp [endoplasmic reticulum] -> PAS_chr4_0606_sp [cytoplasm]

5651. PAS chr4 0606 OG M1 ERADM sec Sbh1p Sss1p Ssh1p Cdc48p Ubx2p Ufd1p Npl4p complex
   8 Ubiquitin_for_Transfer [cytoplasm] + PAS_chr4_0606_OG_M1_misf_G5 [endoplasmic reticulum] -> 8 Ubiquitin [cytoplasm] + PAS_chr4_0606_OG_M1_misf_G6 [cytoplasm]

5652. PAS chr4 0606 OG M1 ERAD sec Dsk2p Rad23p Png1p Uba1p complex
   PAS_chr4_0606_OG_M1_misf_G6 [cytoplasm] -> D-Mannose [endoplasmic reticulum] + PAS_chr4_0606_misfolding [cytoplasm]

5653. PAS_chr4_0606_OG_M1_COPII_common_ERGLA_Sec12p_Sar1p_Sec23p_Sec24p_Erv29p COPII formation
   PAS_chr4_0606_OG_M1_COP_coated [endoplasmic reticulum] -> PAS_chr4_0606_OG_M1_COP_coated [cytoplasm]

5654. PAS_chr4_0606_OG_M1_COPII_common_ERGLA_Ypt1p_Uso1p_bug1p_Bet3p_Bet5p_Trs20p_Trs23p_Trs31p_Trs33p COPII fusion
   H2O [cytoplasm] + GTP [cytoplasm] + PAS_chr4_0606_OG_M1_COP_coated [cytoplasm] -> H+ [cytoplasm] + Phosphate [cytoplasm] + GDP [cytoplasm] + PAS_chr4_0606_OG_M1 [Golgi]

5655. PAS chr4 0606 OG M1 GOG G1 mature GLER COPI formation Arf1p Gea2p Rer1p Erd2p Cop1p Sec26p Sec27p Sec21p Ret2p Sec28p Ret3p
   2 H2O [cytoplasm] + 2 GTP [cytoplasm] + PAS_chr4_0606_OG_M1_GOG_G1_mature [Golgi] -> 2 H+ [cytoplasm] + 2 Phosphate [cytoplasm] + 2 GDP [cytoplasm] + PAS_chr4_0606_OG_M1_GOG_G1_mature_COPI_G1 [cytoplasm]

5656. PAS chr4 0606 OG M1 GOG G1 mature GLER COPI uncoating and fission Rer1p Ret2p Cop1p Sec27p Sec21p Bet1p
   PAS_chr4_0606_OG_M1_GOG_G1_mature_COPI_G1 [cytoplasm] -> PAS_chr4_0606_mature [endoplasmic reticulum]

5657. PAS_chr4_0606_OG_M1_GOG_G1_mature_GLER3_final demand
   PAS_chr4_0606_mature [endoplasmic reticulum] -> PAS_chr4_0606_folding [endoplasmic reticulum membrane]

5658. PAS_chr4_0775_Post_translation_PSTA_sec_BIP_NEFS_complex
   5 H2O [cytoplasm] + 5 ATP [cytoplasm] + PAS_chr4_0775_translocate_3 [cytoplasm] -> 5 H+ [cytoplasm] + 5 Phosphate [cytoplasm] + 5 ADP [cytoplasm] + PAS_chr4_0775 [endoplasmic reticulum]

5659. PAS_chr4_0775_Signal peptidase
   H2O [cytoplasm] + PAS_chr4_0775_translocate_3 [cytoplasm] -> PAS_chr4_0775 [endoplasmic reticulum] + PAS_chr4_0775_sp [endoplasmic reticulum]

5660. PAS_chr4_0775_export sp to cytosol
   PAS_chr4_0775_sp [endoplasmic reticulum] -> PAS_chr4_0775_sp [cytoplasm]

5661. PAS_chr4_0775_ERADM_sec_Sbh1p_Sss1p_Ssh1p_Cdc48p_Ubx2p_Ufd1p_Npl4p_complex
   8 Ubiquitin_for_Transfer [cytoplasm] + PAS_chr4_0775_misf_G5 [endoplasmic reticulum] -> 8 Ubiquitin [cytoplasm] + PAS_chr4_0775_misf_G6 [cytoplasm]

5662. PAS_chr4_0775_COPII_common_ERGLA_Sec12p_Sar1p_Sec23p_Sec24p_Erv29p COPII formation
   PAS_chr4_0775_COP_coated [endoplasmic reticulum] -> PAS_chr4_0775_COP_coated [cytoplasm]

5663. PAS_chr4_0775_COPII_common_ERGLA_Ypt1p_Uso1p_bug1p_Bet3p_Bet5p_Trs20p_Trs23p_Trs31p_Trs33p COPII fusion
   H2O [cytoplasm] + GTP [cytoplasm] + PAS_chr4_0775_COP_coated [cytoplasm] -> H+ [cytoplasm] + Phosphate [cytoplasm] + GDP [cytoplasm] + PAS_chr4_0775 [Golgi]

5664. PAS chr4 0775 mature GLER COPI formation Arf1p Gea2p Rer1p Erd2p Cop1p Sec26p Sec27p Sec21p Ret2p Sec28p Ret3p
   2 H2O [cytoplasm] + 2 GTP [cytoplasm] + PAS_chr4_0775_mature [Golgi] -> 2 H+ [cytoplasm] + 2 Phosphate [cytoplasm] + 2 GDP [cytoplasm] + PAS_chr4_0775_mature_COPI_G1 [cytoplasm]

5665. PAS chr4 0775 mature GLER COPI uncoating and fission Rer1p Ret2p Cop1p Sec27p Sec21p Bet1p
   PAS_chr4_0775_mature_COPI_G1 [cytoplasm] -> PAS_chr4_0775_mature [endoplasmic reticulum]

5666. PAS_chr4_0775_mature_GLER3_final demand
   PAS_chr4_0775_mature [endoplasmic reticulum] -> PAS_chr4_0775_folding [endoplasmic reticulum membrane]

5667. PAS_chr4_0844_Post_translation_PSTA_sec_BIP_NEFS_complex
   12 H2O [cytoplasm] + 12 ATP [cytoplasm] + PAS_chr4_0844_translocate_3 [cytoplasm] -> 12 H+ [cytoplasm] + 12 Phosphate [cytoplasm] + 12 ADP [cytoplasm] + PAS_chr4_0844 [endoplasmic reticulum]

5668. PAS_chr4_0844_Signal peptidase
   H2O [cytoplasm] + PAS_chr4_0844_translocate_3 [cytoplasm] -> PAS_chr4_0844 [endoplasmic reticulum] + PAS_chr4_0844_sp [endoplasmic reticulum]

5669. PAS_chr4_0844_export sp to cytosol
   PAS_chr4_0844_sp [endoplasmic reticulum] -> PAS_chr4_0844_sp [cytoplasm]

5670. PAS_chr4_0844_DSB_Survaliancecplx formation of misfoled protein_Yos9p_Hrd1p_Hrd3p
   8 Ubiquitin_for_Transfer [cytoplasm] + PAS_chr4_0844_DSB_misf_G5 [endoplasmic reticulum] -> 8 Ubiquitin [cytoplasm] + PAS_chr4_0844_DSB_misf_G6 [cytoplasm]

5671. PAS_chr4_0844_DSB_COPII_common_ERGLA_Sec12p_Sar1p_Sec23p_Sec24p_Erv29p COPII formation
   PAS_chr4_0844_DSB_COP_coated [endoplasmic reticulum] -> PAS_chr4_0844_DSB_COP_coated [cytoplasm]

5672. PAS_chr4_0844_DSB_COPII_common_ERGLA_Ypt1p_Uso1p_Bet3p_Bet5p_Trs20p_Trs23p_Trs31p_Trs33p COPII fusion
   H2O [cytoplasm] + GTP [cytoplasm] + PAS_chr4_0844_DSB_COP_coated [cytoplasm] -> H+ [cytoplasm] + Phosphate [cytoplasm] + GDP [cytoplasm] + PAS_chr4_0844_DSB [Golgi]

5673. PAS chr4 0844 DSB mature GLER COPI formation Arf1p Gea2p Rer1p Erd2p Cop1p Sec26p Sec27p Sec21p Ret2p Sec28p Ret3p
   2 H2O [cytoplasm] + 2 GTP [cytoplasm] + PAS_chr4_0844_DSB_mature [Golgi] -> 2 H+ [cytoplasm] + 2 Phosphate [cytoplasm] + 2 GDP [cytoplasm] + PAS_chr4_0844_DSB_mature_COPI_G1 [cytoplasm]

5674. PAS chr4 0844 DSB mature GLER COPI uncoating and fission Rer1p Ret2p Cop1p Sec27p Sec21p Bet1p
   PAS_chr4_0844_DSB_mature_COPI_G1 [cytoplasm] -> PAS_chr4_0844_mature [endoplasmic reticulum]

5675. Importing PAS_c121_0005 into n
   PAS_c121_0005_peptide [cytoplasm] -> PAS_c121_0005_peptide [nucleus]

5676. export PAS_c121_0005 subunit from n
   PAS_c121_0005_subunit [nucleus] -> PAS_c121_0005_subunit [cytoplasm]

5677. Importing PAS_chr1-1_0004 into n
   PAS_chr1-1_0004_peptide [cytoplasm] -> PAS_chr1-1_0004_peptide [nucleus]

5678. export PAS_chr1-1_0004 subunit from n
   PAS_chr1-1_0004_subunit [nucleus] -> PAS_chr1-1_0004_subunit [cytoplasm]

5679. export PAS_chr1-1_0004 subunit from n
   PAS_chr1-1_0004_subunit [nucleus] -> PAS_chr1-1_0004_subunit [cytoplasm]

5680. Importing PAS_chr1-1_0022 into n
   PAS_chr1-1_0022_peptide [cytoplasm] -> PAS_chr1-1_0022_peptide [nucleus]

5681. export PAS_chr1-1_0022 subunit from n
   PAS_chr1-1_0022_subunit [nucleus] -> PAS_chr1-1_0022_subunit [cytoplasm]

5682. export PAS_chr1-1_0022 subunit from n
   PAS_chr1-1_0022_subunit [nucleus] -> PAS_chr1-1_0022_subunit [cytoplasm]

5683. Importing PAS_chr1-1_0046 into n
   PAS_chr1-1_0046_peptide [cytoplasm] -> PAS_chr1-1_0046_peptide [nucleus]

5684. export PAS_chr1-1_0046 subunit from n
   PAS_chr1-1_0046_subunit [nucleus] -> PAS_chr1-1_0046_subunit [cytoplasm]

5685. export PAS_chr1-1_0046 subunit from n
   PAS_chr1-1_0046_subunit [nucleus] -> PAS_chr1-1_0046_subunit [cytoplasm]

5686. Importing PAS_chr1-1_0058 into n
   PAS_chr1-1_0058_peptide [cytoplasm] -> PAS_chr1-1_0058_peptide [nucleus]

5687. export PAS_chr1-1_0058 subunit from n
   PAS_chr1-1_0058_subunit [nucleus] -> PAS_chr1-1_0058_subunit [cytoplasm]

5688. export PAS_chr1-1_0058 subunit from n
   PAS_chr1-1_0058_subunit [nucleus] -> PAS_chr1-1_0058_subunit [cytoplasm]

5689. Importing PAS_chr1-1_0061 into n
   PAS_chr1-1_0061_peptide [cytoplasm] -> PAS_chr1-1_0061_peptide [nucleus]

5690. export PAS_chr1-1_0061 subunit from n
   PAS_chr1-1_0061_subunit [nucleus] -> PAS_chr1-1_0061_subunit [cytoplasm]

5691. export PAS_chr1-1_0061 subunit from n
   PAS_chr1-1_0061_subunit [nucleus] -> PAS_chr1-1_0061_subunit [cytoplasm]

5692. Importing PAS_chr1-1_0065 into n
   PAS_chr1-1_0065_peptide [cytoplasm] -> PAS_chr1-1_0065_peptide [nucleus]

5693. export PAS_chr1-1_0065 subunit from n
   PAS_chr1-1_0065_subunit [nucleus] -> PAS_chr1-1_0065_subunit [cytoplasm]

5694. export PAS_chr1-1_0065 subunit from n
   PAS_chr1-1_0065_subunit [nucleus] -> PAS_chr1-1_0065_subunit [cytoplasm]

5695. Importing PAS_chr1-1_0088 into n
   PAS_chr1-1_0088_peptide [cytoplasm] -> PAS_chr1-1_0088_peptide [nucleus]

5696. export PAS_chr1-1_0088 subunit from n
   PAS_chr1-1_0088_subunit [nucleus] -> PAS_chr1-1_0088_subunit [cytoplasm]

5697. export PAS_chr1-1_0088 subunit from n
   PAS_chr1-1_0088_subunit [nucleus] -> PAS_chr1-1_0088_subunit [cytoplasm]

5698. Importing PAS_chr1-1_0179 into n
   PAS_chr1-1_0179_peptide [cytoplasm] -> PAS_chr1-1_0179_peptide [nucleus]

5699. export PAS_chr1-1_0179 subunit from n
   PAS_chr1-1_0179_subunit [nucleus] -> PAS_chr1-1_0179_subunit [cytoplasm]

5700. export PAS_chr1-1_0179 subunit from n
   PAS_chr1-1_0179_subunit [nucleus] -> PAS_chr1-1_0179_subunit [cytoplasm]

5701. Importing PAS_chr1-1_0187 into n
   PAS_chr1-1_0187_peptide [cytoplasm] -> PAS_chr1-1_0187_peptide [nucleus]

5702. export PAS_chr1-1_0187 subunit from n
   PAS_chr1-1_0187_subunit [nucleus] -> PAS_chr1-1_0187_subunit [cytoplasm]

5703. export PAS_chr1-1_0187 subunit from n
   PAS_chr1-1_0187_subunit [nucleus] -> PAS_chr1-1_0187_subunit [cytoplasm]

5704. Importing PAS_chr1-1_0291 into n
   PAS_chr1-1_0291_peptide [cytoplasm] -> PAS_chr1-1_0291_peptide [nucleus]

5705. export PAS_chr1-1_0291 subunit from n
   PAS_chr1-1_0291_subunit [nucleus] -> PAS_chr1-1_0291_subunit [cytoplasm]

5706. export PAS_chr1-1_0291 subunit from n
   PAS_chr1-1_0291_subunit [nucleus] -> PAS_chr1-1_0291_subunit [cytoplasm]

5707. Importing PAS_chr1-1_0292 into n
   PAS_chr1-1_0292_peptide [cytoplasm] -> PAS_chr1-1_0292_peptide [nucleus]

Subsystem: Transport